Pathway: Degradation of aromatic compounds - Sporisorium graminicola
KEGG pathway sgra01220
Organism: Sporisorium graminicola (Eukaryotes > Fungi > Basidiomycetes > Ustilaginomycetes)
Projected from a reference pathway through KEGG orthologs, so not all of it need apply to this organism.
Class: Pathway map

[Reactions]
* Benzoate => 4-Hydroxybenzoate. Benzoate + [Reduced NADPH---hemoprotein reductase] + Oxygen <=> 4-Hydroxybenzoate + [Oxidized NADPH---hemoprotein reductase] + H2O (R01295, EC 1.14.14.92). Catalysed by benzoate 4-monooxygenase: EX895_000034.
* Salicylate => Catechol. Salicylate + Oxygen + NADH + H+ <=> Catechol + CO2 + NAD+ + H2O (R00818, EC 1.14.13.1). Catalysed by salicylate hydroxylase: EX895_004627.
* epsilon-Caprolactone => 6-Hydroxyhexanoic acid. epsilon-Caprolactone + H2O <=> 6-Hydroxyhexanoic acid (R03751, EC 3.1.1.17). Catalysed by gluconolactonase: EX895_002967.
* 6-Hydroxyhexanoic acid => Adipate semialdehyde. 6-Hydroxyhexanoic acid + NADP+ <=> Adipate semialdehyde + NADPH + H+ (R05231, EC 1.1.1.2). Catalysed by alcohol dehydrogenase (NADP+): EX895_003945.
* 1-Hydroxy-2-naphthoate => Naphthalene-1,2-diol. 1-Hydroxy-2-naphthoate + NADH + H+ + Oxygen <=> Naphthalene-1,2-diol + CO2 + NAD+ + H2O (R05632, EC 1.14.13.1). Catalysed by salicylate hydroxylase: EX895_004627.
* 3-Methylsalicylate => 2,3-Dihydroxytoluene. 3-Methylsalicylate + Oxygen + NADH + H+ <=> 2,3-Dihydroxytoluene + NAD+ + CO2 + H2O (R06915, EC 1.14.13.1). Catalysed by salicylate hydroxylase: EX895_004627.
* 1-Hydroxymethylnaphthalene => 1-Naphthaldehyde. 1-Hydroxymethylnaphthalene + NAD+ <=> 1-Naphthaldehyde + NADH + H+ (R06917, EC 1.1.1.1). Catalysed by S-(hydroxymethyl)glutathione dehydrogenase / alcohol dehydrogenase: EX895_003730; alcohol dehydrogenase, propanol-preferring: EX895_004075, EX895_005443.
* (2-Naphthyl)methanol => 2-Naphthaldehyde. (2-Naphthyl)methanol + NAD+ <=> 2-Naphthaldehyde + NADH + H+ (R06927, EC 1.1.1.1). Catalysed by S-(hydroxymethyl)glutathione dehydrogenase / alcohol dehydrogenase: EX895_003730; alcohol dehydrogenase, propanol-preferring: EX895_004075, EX895_005443.
